Cardiolipin Biosynthesis CL(18:2(9Z,12Z)/16:0/18:2(9Z,12Z)/20:3(11Z,14Z,17Z)) (PW300188)

Organism: Mus musculus
Category: Metabolic
Propagated by homology from PW218600

Reactions among these elements
1. Cytidine triphosphate + PA(18:2(9Z,12Z)/16:0) => Pyrophosphate + CDP-DG(18:2(9Z,12Z)/16:0); catalysed by Phosphatidate cytidylyltransferase 2 (Cds2)
2. Dihydroxyacetone phosphate + NADH => Glycerol 3-phosphate + NAD; catalysed by Glycerol-3-phosphate dehydrogenase [NAD(+)], cytoplasmic (Gpd1)
3. CDP-DG(18:2(9Z,12Z)/16:0) + Glycerol 3-phosphate => PGP(18:2(9Z,12Z)/16:0) + Cytidine monophosphate; catalysed by CDP-diacylglycerol--glycerol-3-phosphate 3-phosphatidyltransferase, mitochondrial (Pgs1)
4. Linoleoyl-CoA + Glycerol 3-phosphate => Coenzyme A + LysoPA(18:2(9Z,12Z)/0:0); catalysed by Glycerol-3-phosphate acyltransferase (Gpam), glycerol-3-phosphate acyltransferase

Proteins
Glycerol-3-phosphate dehydrogenase [NAD(+)], cytoplasmic (Gpd1, P13707); Glycerol-3-phosphate dehydrogenase [NAD(+)], cytoplasmic (Gpd1, Q5DTS5); 1-Acyl-sn-glycerol-3-phosphate acyltransferase epsilon (Agpat5, Q9D1E8); 1-acyl-sn-glycerol-3-phosphate acyltransferase epsilon (Agpat5, Q8CGN6); Phosphatidate cytidylyltransferase 2 (Cds2, Q99L43); Phosphatidate cytidylyltransferase 2 (Cds2, Q6NSU1); CDP-diacylglycerol--glycerol-3-phosphate 3-phosphatidyltransferase, mitochondrial (Pgs1, Q8BHF7); CDP-diacylglycerol--glycerol-3-phosphate 3-phosphatidyltransferase, mitochondrial (Pgs1, Q8R4R7); Phosphatidylglycerophosphatase and protein-tyrosine phosphatase 1 (Ptpmt1, Q66GT5); Phosphatidylglycerophosphatase and protein-tyrosine phosphatase 1 (Ptpmt1, Q9D622); Glycerol-3-phosphate acyltransferase; Cardiolipin synthase

Genes in the diagram
Gpam, Crls1

Metabolites
CDP-DG(18:2(9Z,12Z)/16:0); Coenzyme A; Cytidine monophosphate; Cytidine triphosphate; Dihydroxyacetone phosphate; Glycerol 3-phosphate; Hydrogen Ion; Linoleoyl-CoA; LysoPA(18:2(9Z,12Z)/0:0); NAD; NADH; PA(18:2(9Z,12Z)/16:0); PG(16:0/16:0); PGP(18:2(9Z,12Z)/16:0); Phosphate; Pyrophosphate; Water

Description
Cardiolipin (CL) is an important component of the inner mitochondrial membrane where it constitutes about 20% of the total lipid composition. It is essential for the optimal function of numerous enzymes that are involved in mitochondrial energy metabolism (Wikipedia). Cardiolipin biosynthesis occurs mainly in the mitochondria, but there also exists an alternative synthesis route for CDP-diacylglycerol that takes place in the endoplasmic reticulum. This second route may supplement this pathway. All membrane-localized enzymes are coloured dark green in the image. First, dihydroxyacetone phosphate (or glycerone phosphate) from glycolysis is used by the cytosolic enzyme glycerol-3-phosphate dehydrogenase [NAD(+)] to synthesize sn-glycerol 3-phosphate. Second, the mitochondrial outer membrane enzyme glycerol-3-phosphate acyltransferase esterifies an acyl-group to the sn-1 position of sn-glycerol 3-phosphate to form 1-acyl-sn-glycerol 3-phosphate (lysophosphatidic acid or LPA). Third, the enzyme 1-acyl-sn-glycerol-3-phosphate acyltransferase converts LPA into phosphatidic acid (PA or 1,2-diacyl-sn-glycerol 3-phosphate) by esterifying an acyl-group to the sn-2 position of the glycerol backbone. PA is then transferred to the inner mitochondrial membrane to continue cardiolipin synthesis. Fourth, magnesium-dependent phosphatidate cytidylyltransferase catalyzes the conversion of PA into CDP-diacylglycerol. Fifth, CDP-diacylglycerol--glycerol-3-phosphate 3-phosphatidyltransferase synthesizes phosphatidylglycerophosphate (PGP). Sixth, phosphatidylglycerophosphatase and protein-tyrosine phosphatase dephosphorylates PGP to form phosphatidylglycerol (PG). Last, cardiolipin synthase catalyzes the synthesis of cardiolipin by transferring a phosphatidyl group from a second CDP-diacylglycerol to PG. It requires a divalent metal cation cofactor.